The Consensus Genome-Scale Metabolic Model of Yeast (SysBioChalmers/MESBcourse): Reactions with no subsystem (part 6 of 15)
Organism: Saccharomyces cerevisiae S288C
2346 reactions and 872 genes.

982. NAD nucleosidase nuclear (r_0767), EC 3.5.1.-
   H2O + NAD -> ADP-ribose + H+ + nicotinamide  (nucleus)
   Genes: SIR2 or HST4 or HST1 or HST3 or HST2

983. NAD synthase (r_0769), EC 6.3.5.1
   ATP + deamido-NAD(+) + H2O + L-glutamine <-> AMP + diphosphate + H+ + L-glutamate + NAD  (nucleus)
   Genes: QNS1

984. NADH kinase (r_0771), EC 2.7.1.23, 2.7.1.86
   ATP + NADH -> ADP + H+ + NADPH  (cytoplasm)
   Genes: YEF1 or UTR1

985. NADH kinase mitochondrial (r_0772), EC 2.7.1.23, 2.7.1.86
   ATP + NADH -> ADP + H+ + NADPH  (mitochondrion)
   Genes: YEF1 or UTR1 or POS5

986. NADH:ubiquinone oxidoreductase (r_0773), EC 1.6.5.9
   H+ + NADH + ubiquinone-6 -> NAD + ubiquinol-6  (mitochondrion)
   Genes: NDI1

987. NAPRtase (r_0775), EC 6.3.4.21
   ATP + H+ + nicotinate + PRPP -> ADP + diphosphate + nicotinic acid D-ribonucleotide + phosphate  (mitochondrion)
   Genes: NPT1

988. nicotinamide-nucleotide adenylyltransferase (r_0784), EC 2.7.7.1, 2.7.7.18
   ATP + H+ + NMN -> diphosphate + NAD  (nucleus)
   Genes: NMA2 or NMA1

989. nicotinate-nucleotide diphosphorylase (carboxylating) (r_0787), EC 2.4.2.19
   2 H+ + PRPP + quinolinate -> CO2 + diphosphate + nicotinic acid D-ribonucleotide  (mitochondrion)
   Genes: BNA6

990. nucleoside diphosphatase (r_0788), EC 3.6.1.5
   ADP + H2O -> AMP + H+ + phosphate  (cytoplasm)
   Genes: YND1

991. nucleoside diphosphatase (r_0789), EC 3.6.1.5
   GDP + H2O -> GMP + H+ + phosphate  (cytoplasm)
   Genes: YND1

992. nucleoside diphosphatase (r_0790), EC 3.6.1.5
   H2O + UDP -> H+ + phosphate + UMP  (cytoplasm)
   Genes: YND1

993. nucleoside diphosphatase (r_0791), EC 3.6.1.42
   H2O + UDP -> H+ + phosphate + UMP  (Golgi)
   Genes: GDA1

994. nucleoside diphosphate kinase (r_0800), EC 2.7.4.6
   ATP + GDP -> ADP + GTP  (cytoplasm)
   Genes: YNK1

995. nucleoside triphosphatase (r_0804), EC 3.6.1.5
   GTP + H2O -> GDP + H+ + phosphate  (cytoplasm)
   Genes: FUN12 or DNM1 or YND1

996. nucleoside-diphosphatase (GDP), Golgi (r_0810), EC 3.6.1.42
   GDP + H2O -> GMP + H+ + phosphate  (Golgi)
   Genes: GDA1

997. nucleoside-diphosphate kinase (ATP:UDP) (r_0811), EC 2.7.4.6
   ATP + UDP -> ADP + UTP  (cytoplasm)
   Genes: YNK1

998. CTP synthase (NH3) (r_0307), EC 6.3.4.2
   ammonium + ATP + UTP -> ADP + CTP + 2 H+ + phosphate  (cytoplasm)
   Genes: URA7 or URA8

999. galactose-1-phosphate uridylyltransferase (r_0459), EC 2.7.7.12
   alpha-D-galactose 1-phosphate + H+ + UTP -> diphosphate + UDP-D-galactose  (cytoplasm)
   Genes: GAL7

1000. nucleoside triphosphatase (r_0805), EC 3.6.1.5
   H2O + UTP -> H+ + phosphate + UDP  (cytoplasm)
   Genes: YND1

1001. orotidine-5'-phosphate decarboxylase (r_0821), EC 4.1.1.23
   H+ + orotidine 5'-(dihydrogen phosphate) -> CO2 + UMP  (cytoplasm)
   Genes: URA3

1002. phenylalanyl-tRNA synthetase (r_0853), EC 6.1.1.20
   ATP + L-phenylalanine + tRNA(Phe) -> AMP + diphosphate + Phe-tRNA(Phe)  (mitochondrion)
   Genes: MSF1

1003. porphobilinogen synthase (r_0935), EC 4.2.1.24
   2 5-aminolevulinate -> H+ + 2 H2O + porphobilinogen  (cytoplasm)
   Genes: HEM2

1004. hydroxymethylbilane synthase (r_0557), EC 2.5.1.61
   H2O + 4 porphobilinogen -> 4 ammonium + preuroporphyrinogen  (cytoplasm)
   Genes: HEM3

1005. uroporphyrinogen-III synthase (r_1083), EC 4.2.1.75
   preuroporphyrinogen -> H2O + uroporphyrinogen III  (cytoplasm)
   Genes: HEM4

1006. uroporphyrinogen decarboxylase (uroporphyrinogen III) (r_1081), EC 4.1.1.37
   4 H+ + uroporphyrinogen III -> 4 CO2 + coproporphyrinogen III  (cytoplasm)
   Genes: HEM12

1007. coproporphyrinogen oxidase (O2 required) (r_0304), EC 1.3.3.3
   coproporphyrinogen III + 2 H+ + oxygen -> 2 CO2 + 2 H2O + protoporphyrinogen  (cytoplasm)
   Genes: HEM13

1008. proline oxidase (NAD) (r_0940), EC 1.5.5.2
   FAD + L-proline -> 1-pyrroline-5-carboxylate + FADH2  (mitochondrion)
   Genes: PUT1

1009. 1-pyrroline-5-carboxylate dehydrogenase (r_0012), EC 1.2.1.88
   1-pyrroline-5-carboxylate + 2 H2O + NAD -> H+ + L-glutamate + NADH  (mitochondrion)
   Genes: PUT2
   Note: rxnDirection curated (PR #227)

1010. protoporphyrinogen oxidase (r_0942), EC 1.3.3.4
   3 oxygen + 2 protoporphyrinogen -> 6 H2O + 2 protoporphyrin  (mitochondrion)
   Genes: HEM14

1011. ferrochelatase (r_0436), EC 4.99.1.1
   iron(2+) + protoporphyrin -> ferroheme b + 2 H+  (mitochondrion)
   Genes: HEM15

1012. Heme O synthase (r_0531), EC 2.5.1.-
   farnesyl diphosphate + ferroheme b + H2O -> diphosphate + heme o  (mitochondrion)
   Genes: COX10

1013. heme O monooxygenase (r_0530), EC 1.18.1.6
   heme o + NADH + oxygen -> H2O + heme a + NAD  (mitochondrion)
   Genes: COX15 or (ARH1 and YAH1)

1014. Cytochrome c apocytochrome-c-lyase (r_4152), EC 4.4.1.17, 4.4.1.-
   Cytochrome c <-> ferroheme b + Apocytochrome c  (mitochondrion)
   Genes: CYC3 or CYT2
   Note: added after new annotation (PR #142) | MetaNetX ID curated (PR #220)

1015. purine-nucleoside phosphorylase (r_0943), EC 2.4.2.1, 2.4.2.28, 3.2.2.3
   nicotinamide riboside + phosphate -> alpha-D-ribose 1-phosphate(2-) + H+ + nicotinamide  (cytoplasm)
   Genes: URH1 and MEU1 and PNP1

1016. guanosine phosphorylase (r_0950), EC 2.4.2.1
   guanosine + phosphate <-> alpha-D-ribose 1-phosphate(2-) + guanine  (mitochondrion)
   Genes: PNP1

1017. pyridoxine oxidase (r_0956), EC 1.4.3.5
   oxygen + pyridoxine -> hydrogen peroxide + pyridoxal  (cytoplasm)
   Genes: PDX3

1018. riboflavin kinase (r_0966), EC 2.7.1.26
   ATP + riboflavin -> ADP + FMN + H+  (mitochondrion)
   Genes: FMN1

1019. FMN adenylyltransferase (r_1790)
   ATP + FMN + H+ -> diphosphate + FAD  (mitochondrion)
   Genes: FAD1

1020. ribonucleotide reductase (r_0975), EC 1.17.4.1
   ADP + H+ + TRX1 -> dADP + H2O + TRX1 disulphide  (nucleus)
   Genes: RNR1 or RNR4 or RNR3 or RNR2
   Note: alternative MetaNetX ID MNXR137337 (PR #220) | model.S(607,746) curated (PR #222)

1021. ribonucleotide reductase (r_0977), EC 1.17.4.1
   CDP + H+ + TRX1 -> dCDP + H2O + TRX1 disulphide  (nucleus)
   Genes: RNR1 or RNR4 or RNR3 or RNR2
   Note: alternative MetaNetX ID MNXR137339 (PR #220) | model.S(607,748) curated (PR #222)

1022. ribonucleotide reductase (r_0979), EC 1.17.4.1
   GDP + H+ + TRX1 -> dGDP + H2O + TRX1 disulphide  (nucleus)
   Genes: RNR1 or RNR4 or RNR3 or RNR2
   Note: alternative MetaNetX ID MNXR137338 (PR #220) | model.S(607,750) curated (PR #222)

1023. ribosylnicotinamide kinase (r_0983), EC 2.7.1.173, 2.7.1.22
   ATP + nicotinamide riboside -> ADP + H+ + NMN  (cytoplasm)
   Genes: NRK1

1024. nicotinamide-nucleotide adenylyltransferase (r_0783), EC 2.7.7.1, 2.7.7.18
   ATP + H+ + NMN -> diphosphate + NAD  (cytoplasm)
   Genes: POF1 or NMA1

1025. S-adenosyl-L-methionine:3-hexaprenyl-4,5-dihydroxylate O-methyltransferase (r_0985), EC 1.14.13.-, 2.1.1.114, 2.1.1.201, 2.1.1.64, 2.7.-.-
   3-hexaprenyl-4,5-dihydroxybenzoic acid + S-adenosyl-L-methionine -> 3-hexaprenyl-4-hydroxy-5-methoxybenzoic acid + H+ + S-adenosyl-L-homocysteine  (mitochondrion)
   Genes: COQ4 and COQ8 and COQ6 and COQ9 and COQ5 and COQ3 and CAT5

1026. 3-hexaprenyl-4-hydroxy-5-methoxybenzoate decarboxylase (r_0044)
   3-hexaprenyl-4-hydroxy-5-methoxybenzoic acid + H+ -> 2-hexaprenyl-6-methoxyphenol + CO2  (mitochondrion)
   Genes: PAD1 and FDC1

1027. 2-hexaprenyl-6-methoxyphenol monooxygenase (r_0022), EC 1.14.13.-, 2.1.1.114, 2.1.1.201, 2.1.1.64, 2.7.-.-
   2-hexaprenyl-6-methoxyphenol + oxygen -> 2-hexaprenyl-6-methoxy-1,4-benzoquinone + H2O  (mitochondrion)
   Genes: COQ4 and COQ8 and COQ6 and COQ9 and COQ5 and COQ3 and CAT5

1028. 2-hexaprenyl-6-methoxy-1,4-benzoquinone methyltransferase (r_0021), EC 1.14.13.-, 2.1.1.114, 2.1.1.201, 2.1.1.64, 2.7.-.-
   2-hexaprenyl-6-methoxy-1,4-benzoquinone + S-adenosyl-L-methionine -> 2-hexaprenyl-6-methoxy-3-methyl-1,4-benzoquinone + H+ + S-adenosyl-L-homocysteine  (mitochondrion)
   Genes: COQ4 and COQ8 and COQ6 and COQ9 and COQ5 and COQ3 and CAT5

1029. quinone oxidoreductase (r_0963), EC 1.14.13.-, 2.1.1.114, 2.1.1.201, 2.1.1.64, 2.7.-.-
   2-hexaprenyl-6-methoxy-3-methyl-1,4-benzoquinone + H+ + NADH + oxygen -> 2-hexaprenyl-5-hydroxy-6-methoxy-3-methyl-1,4-benzoquinone + H2O + NAD  (mitochondrion)
   Genes: COQ4 and COQ8 and COQ6 and COQ9 and COQ5 and COQ3 and CAT5

1030. hexaprenyldihydroxybenzoate methyltransferase (r_0532), EC 1.14.13.-, 2.1.1.114, 2.1.1.201, 2.1.1.64, 2.7.-.-
   2-hexaprenyl-5-hydroxy-6-methoxy-3-methyl-1,4-benzoquinone + H+ + S-adenosyl-L-methionine -> S-adenosyl-L-homocysteine + ubiquinol-6  (mitochondrion)
   Genes: COQ4 and COQ8 and COQ6 and COQ9 and COQ5 and COQ3 and CAT5

1031. serine palmitotransferase (r_0993), EC 2.3.1.50
   H+ + L-serine + palmitoyl-CoA -> 3-ketosphinganine + CO2 + CoA  (endoplasmic reticulum)
   Genes: (TSC3 and LCB2 and LCB1) or (LCB2 and LCB1)
   Note: model.S(602,761) curated (PR #222)

1032. 3-dehydrosphinganine reductase (r_0041), EC 1.1.1.102
   3-ketosphinganine + H+ + NADPH -> NADP(+) + sphinganine  (endoplasmic reticulum)
   Genes: TSC10
   Note: model.S(602,36) curated (PR #222)

1033. ceramide-1 synthase (24C) (r_0263), EC 2.3.1.24
   sphinganine + tetracosanoyl-CoA -> ceramide-1 (C24) + CoA + H+  (endoplasmic reticulum)
   Genes: (LAG1 and LIP1) or (LAC1 and LIP1)

1034. ceramide-1 synthase (26C) (r_0264), EC 2.3.1.24
   hexacosanoyl-CoA + sphinganine -> ceramide-1 (C26) + CoA + H+  (endoplasmic reticulum)
   Genes: (LAG1 and LIP1) or (LAC1 and LIP1)
   Note: MetaNetX ID curated (PR #220) | alternative MetaNetX ID MNXR110315 (PR #220)

1035. phytosphingosine synthesis (r_0922), EC 1.-.-.-
   H+ + NADPH + oxygen + sphinganine -> H2O + NADP(+) + phytosphingosine  (endoplasmic reticulum)
   Genes: SUR2
   Note: MetaNetX ID curated (PR #220) | alternative MetaNetX ID MNXR110321 (PR #220)

1036. sphingolipid long chain base kinase (sphinganine) (r_1007), EC 2.7.1.91
   ATP + sphinganine -> ADP + H+ + sphinganine 1-phosphate  (endoplasmic reticulum)
   Genes: LCB5 or LCB4

1037. sphinganine phosphate lyase (r_1003), EC 4.1.2.27
   sphinganine 1-phosphate -> hexadecanal + O-phosphoethanolamine  (endoplasmic reticulum)
   Genes: DPL1

1038. sphingoid base-phosphate phosphatase (sphinganine 1-phosphatase) (r_1005), EC 3.1.3.-
   H2O + sphinganine 1-phosphate -> phosphate + sphinganine  (endoplasmic reticulum)
   Genes: LCB3 or YSR3

1039. squalene epoxidase (NAD) (r_1010), EC 1.14.14.17
   H+ + NADH + oxygen + squalene -> (S)-2,3-epoxysqualene + H2O + NAD  (endoplasmic reticulum)
   Genes: ERG1

1040. squalene epoxidase (NADP) (r_1011), EC 1.14.14.17
   H+ + NADPH + oxygen + squalene -> (S)-2,3-epoxysqualene + H2O + NADP(+)  (endoplasmic reticulum)
   Genes: ERG1

1041. sucrose hydrolyzing enxyme (r_1024), EC 3.2.1.26
   H2O + sucrose -> D-fructose + D-glucose  (extracellular)
   Genes: SUC2

1042. thiamin diphosphatase (r_1032), EC 3.1.3.2
   2 H2O + TDP -> H+ + 2 phosphate + thiamine  (extracellular)
   Genes: PHO3
   Note: MetaNetX ID curated (PR #220)

1043. thiamin phosphatase (r_1033), EC 3.1.3.2
   H2O + TMP -> phosphate + thiamine  (extracellular)
   Genes: PHO3

1044. thioredoxin (r_1037), EC 1.11.1.15
   H+ + hydrogen peroxide + TRX1 -> 2 H2O + TRX1 disulphide  (nucleus)
   Genes: (TRX2 and DOT5) or (DOT5 and TRX1)
   Note: MetaNetX ID curated (PR #220) | model.S(607,795) curated (PR #222)

1045. threonyl-tRNA synthetase (r_1043), EC 6.1.1.3
   ATP + L-threonine + tRNA(Thr) -> AMP + diphosphate + Thr-tRNA(Thr)  (mitochondrion)
   Genes: MST1

1046. trans-pentaprenyltranstransferase (r_1047), EC 2.5.1.-
   isopentenyl diphosphate + pentaprenyl diphosphate -> diphosphate + hexaprenyl diphosphate  (mitochondrion)
   Genes: COQ1

1047. tryptophanyl-tRNA synthetase (r_1058), EC 6.1.1.2
   ATP + L-tryptophan + tRNA(Trp) -> AMP + diphosphate + Trp-tRNA(Trp)  (mitochondrion)
   Genes: MSW1

1048. tyrosyl-tRNA synthetase (r_1067), EC 6.1.1.1
   ATP + L-tyrosine + tRNA(Tyr) -> AMP + diphosphate + Tyr-tRNA(Tyr)  (mitochondrion)
   Genes: MSY1

1049. UMP kinase (r_1073), EC 2.7.4.14
   ATP + UMP -> ADP + UDP  (nucleus)
   Genes: URA6

1050. uridylate kinase (dUMP) (r_1080), EC 2.7.4.14
   ATP + dUMP -> ADP + dUDP  (nucleus)
   Genes: URA6

1051. valyl-tRNA synthetase (r_1090), EC 6.1.1.9
   ATP + L-valine + tRNA(Val) -> AMP + diphosphate + Val-tRNA(Val)  (mitochondrion)
   Genes: VAS1

1052. xylose reductase (r_1093), EC 1.1.1.-, 1.1.1.21
   D-xylose + H+ + NADPH -> NADP(+) + xylitol  (cytoplasm)
   Genes: GRE3

1053. 5'-nucleotidase (AMP) (r_1613)
   AMP + H2O -> adenosine + phosphate  (cytoplasm)

1054. 5'-nucleotidase (dCMP) (r_1615)
   dCMP + H2O -> deoxycytidine + phosphate  (cytoplasm)

1055. deoxycytidine deaminase (r_0329), EC 3.5.4.5
   deoxycytidine + H+ + H2O -> 2'-deoxyuridine + ammonium  (cytoplasm)
   Genes: CDD1

1056. 5-formyltetrahydrofolate:10-formyltetrahydrofolate isomerase (r_1624)
   5-formyltetrahydrofolic acid + ATP + H2O -> 10-formyl-THF + ADP + H+ + phosphate  (cytoplasm)
   Genes: FAU1

1057. bicarbonate formation (r_1664)
   CO2 + H2O <-> bicarbonate + H+  (mitochondrion)

1058. bicarbonate formation (r_1665)
   CO2 + H2O <-> bicarbonate + H+  (nucleus)

1059. bicarbonate formation (r_1667)
   CO2 + H2O <-> bicarbonate + H+  (cytoplasm)
   Genes: NCE103

1060. bicarbonate formation (r_1668)
   CO2 + H2O <-> bicarbonate + H+  (extracellular)

1061. CMP nucleosidase (r_1690)
   CMP + H2O -> cytosine + ribose-5-phosphate  (cytoplasm)

1062. cytosine deaminase (r_0318), EC 3.5.4.1
   cytosine + H+ + H2O -> ammonium + uracil  (cytoplasm)
   Genes: FCY1

1063. cytidylate kinase (CMP) (r_1703)
   ATP + CMP -> ADP + CDP  (cytoplasm)

1064. ATP deamination (r_1722)
   ATP + H+ + H2O -> ammonium + ITP  (cytoplasm)

1065. nucleoside triphosphatase (r_0807), EC 3.6.1.5
   H2O + ITP -> H+ + IDP + phosphate  (cytoplasm)
   Genes: YND1

1066. nucleoside diphosphatase (r_0793), EC 3.6.1.5
   H2O + IDP -> H+ + IMP + phosphate  (cytoplasm)
   Genes: YND1

1067. nucleoside diphosphate kinase (r_0801), EC 2.7.4.6
   ATP + IDP -> ADP + ITP  (cytoplasm)
   Genes: YNK1

1068. ADP deamination (r_1724)
   ADP + H+ + H2O -> ammonium + IDP  (cytoplasm)

1069. fructose-1-phosphate kinase (r_1797)
   ATP + D-fructose 1-phosphate -> ADP + D-fructose 1,6-bisphosphate + H+  (cytoplasm)

1070. L-1-pyrroline-3-hydroxy-5-carboxylate spontaneous conversion to L-4-hydroxyglutamate semialdehyde (r_1871)
   1-pyrroline-3-hydroxy-5-carboxylic acid + H+ + H2O -> L-4-hydroxyglutamic semialdehyde  (mitochondrion)

1071. pyridoxine kinase (r_2029), EC 2.7.1.35
   ATP + pyridoxine -> ADP + H+ + pyridoxine 5'-phosphate  (cytoplasm)
   Genes: BUD16

1072. pyridoxine 5'-phosphate oxidase (r_0955), EC 1.4.3.5
   oxygen + pyridoxine 5'-phosphate -> hydrogen peroxide + pyridoxal 5'-phosphate  (cytoplasm)
   Genes: PDX3
   Note: rxnDirection curated (PR #227)

1073. fatty-acid--CoA ligase (dodecanoate), ER membrane (r_2194), EC 6.2.1.3
   CoA + ATP + laurate <-> lauroyl-CoA + AMP + diphosphate  (endoplasmic reticulum membrane)
   Genes: FAA1

1074. elongase I (3-oxotetradecanoyl-CoA) (r_2154), EC 2.3.1.199
   lauroyl-CoA + malonyl-CoA + H+ -> CO2 + CoA + 3-oxotetradecanoyl-CoA  (endoplasmic reticulum membrane)
   Genes: ELO1

1075. B-ketoacyl-CoA reductase ((S)-3-hydroxytetradecanoyl-CoA) (r_2161), EC 1.1.1.330
   H+ + 3-oxotetradecanoyl-CoA + NADPH -> NADP(+) + (S)-3-hydroxytetradecanoyl-CoA  (endoplasmic reticulum membrane)
   Genes: IFA38

1076. B-hydroxyacyl-CoA dehydratase (trans-tetradec-2-enoyl-CoA) (r_2168), EC 4.2.1.134
   (S)-3-hydroxytetradecanoyl-CoA <-> H2O + trans-tetradec-2-enoyl-CoA  (endoplasmic reticulum membrane)
   Genes: PHS1

1077. trans-2-enoyl-CoA reductase (n-C14:0CoA) (r_2175), EC 1.3.1.93
   H+ + NADPH + trans-tetradec-2-enoyl-CoA -> myristoyl-CoA + NADP(+)  (endoplasmic reticulum membrane)
   Genes: TSC13

1078. elongase I (3-oxopalmitoyl-CoA) (r_2155), EC 2.3.1.199
   malonyl-CoA + H+ + myristoyl-CoA -> CO2 + CoA + 3-oxopalmitoyl-CoA  (endoplasmic reticulum membrane)
   Genes: ELO1

1079. B-ketoacyl-CoA reductase ((S)-3-hydroxypalmitoyl-CoA) (r_2162), EC 1.1.1.330
   H+ + 3-oxopalmitoyl-CoA + NADPH -> NADP(+) + (S)-3-hydroxypalmitoyl-CoA  (endoplasmic reticulum membrane)
   Genes: IFA38

1080. B-hydroxyacyl-CoA dehydratase (trans-hexadec-2-enoyl-CoA) (r_2169), EC 4.2.1.134
   (S)-3-hydroxypalmitoyl-CoA <-> H2O + trans-hexadec-2-enoyl-CoA  (endoplasmic reticulum membrane)
   Genes: PHS1

1081. trans-2-enoyl-CoA reductase (n-C16:0CoA) (r_2176), EC 1.3.1.93
   H+ + NADPH + trans-hexadec-2-enoyl-CoA -> palmitoyl-CoA + NADP(+)  (endoplasmic reticulum membrane)
   Genes: TSC13

1082. elongase II (3-oxooctadecanoyl-CoA) (r_2156), EC 2.3.1.199
   malonyl-CoA + H+ + palmitoyl-CoA -> CO2 + CoA + 3-oxooctadecanoyl-CoA  (endoplasmic reticulum membrane)
   Genes: ELO2

1083. B-ketoacyl-CoA reductase (3-hydroxyoctadecanoyl-CoA) (r_2163), EC 1.1.1.330
   H+ + 3-oxooctadecanoyl-CoA + NADPH -> NADP(+) + 3-hydroxyoctadecanoyl-CoA  (endoplasmic reticulum membrane)
   Genes: IFA38

1084. B-hydroxyacyl-CoA dehydratase (trans-octadec-2-enoyl-CoA) (r_2170), EC 4.2.1.134
   3-hydroxyoctadecanoyl-CoA <-> H2O + trans-octadec-2-enoyl-CoA  (endoplasmic reticulum membrane)
   Genes: PHS1

1085. trans-2-enoyl-CoA reductase (n-C18:0CoA) (r_2177), EC 1.3.1.93
   H+ + NADPH + trans-octadec-2-enoyl-CoA -> stearoyl-CoA + NADP(+)  (endoplasmic reticulum membrane)
   Genes: TSC13

1086. elongase II or III (3-oxoicosanoyl-CoA) (r_2157), EC 2.3.1.199
   malonyl-CoA + H+ + stearoyl-CoA -> CO2 + CoA + 3-oxoicosanoyl-CoA  (endoplasmic reticulum membrane)
   Genes: ELO2 or ELO3

1087. B-ketoacyl-CoA reductase (3-hydroxyicosanoyl-CoA) (r_2164), EC 1.1.1.330
   H+ + 3-oxoicosanoyl-CoA + NADPH -> NADP(+) + 3-hydroxyicosanoyl-CoA  (endoplasmic reticulum membrane)
   Genes: IFA38

1088. B-hydroxyacyl-CoA dehydratase (trans-icos-2-enoyl-CoA) (r_2171), EC 4.2.1.134
   3-hydroxyicosanoyl-CoA <-> H2O + trans-icos-2-enoyl-CoA  (endoplasmic reticulum membrane)
   Genes: PHS1

1089. trans-2-enoyl-CoA reductase (n-C20:0CoA) (r_2178), EC 1.3.1.93
   H+ + NADPH + trans-icos-2-enoyl-CoA -> icosanoyl-CoA + NADP(+)  (endoplasmic reticulum membrane)
   Genes: TSC13

1090. elongase II or III (3-oxodocosanoyl-CoA) (r_2158), EC 2.3.1.199
   malonyl-CoA + H+ + icosanoyl-CoA -> CO2 + CoA + 3-oxodocosanoyl-CoA  (endoplasmic reticulum membrane)
   Genes: ELO2 or ELO3

1091. B-ketoacyl-CoA reductase (3-hydroxydocosanoyl-CoA) (r_2165), EC 1.1.1.330
   H+ + 3-oxodocosanoyl-CoA + NADPH -> NADP(+) + 3-hydroxydocosanoyl-CoA  (endoplasmic reticulum membrane)
   Genes: IFA38

1092. B-hydroxyacyl-CoA dehydratase (trans-docos-2-enoyl-CoA) (r_2172), EC 4.2.1.134
   3-hydroxydocosanoyl-CoA <-> H2O + trans-docos-2-enoyl-CoA  (endoplasmic reticulum membrane)
   Genes: PHS1

1093. trans-2-enoyl-CoA reductase (n-C22:0CoA) (r_2179), EC 1.3.1.93
   H+ + NADPH + trans-docos-2-enoyl-CoA -> docosanoyl-CoA + NADP(+)  (endoplasmic reticulum membrane)
   Genes: TSC13

1094. elongase II or III (3-oxotetracosanoyl-CoA) (r_2159), EC 2.3.1.199
   malonyl-CoA + H+ + docosanoyl-CoA -> CO2 + CoA + 3-oxotetracosanoyl-CoA  (endoplasmic reticulum membrane)
   Genes: ELO2 or ELO3

1095. B-ketoacyl-CoA reductase (3-hydroxytetracosanoyl-CoA) (r_2166), EC 1.1.1.330
   H+ + 3-oxotetracosanoyl-CoA + NADPH -> NADP(+) + 3-hydroxytetracosanoyl-CoA  (endoplasmic reticulum membrane)
   Genes: IFA38
   Note: MetaNetX ID curated (PR #220)

1096. B-hydroxyacyl-CoA dehydratase (trans-tetracos-2-enoyl-CoA) (r_2173), EC 4.2.1.134
   3-hydroxytetracosanoyl-CoA -> H2O + trans-tetracos-2-enoyl-CoA  (endoplasmic reticulum membrane)
   Genes: PHS1
   Note: MetaNetX ID curated (PR #220) | rxnDirection curated (PR #227)

1097. trans-2-enoyl-CoA reductase (n-C24:0CoA) (r_2180), EC 1.3.1.93
   H+ + NADPH + trans-tetracos-2-enoyl-CoA -> tetracosanoyl-CoA + NADP(+)  (endoplasmic reticulum membrane)
   Genes: TSC13

1098. elongase III (3-oxohexacosanoyl-CoA) (r_2160), EC 2.3.1.199
   malonyl-CoA + H+ + tetracosanoyl-CoA -> CO2 + CoA + 3-oxohexacosanoyl-CoA  (endoplasmic reticulum membrane)
   Genes: ELO3

1099. B-ketoacyl-CoA reductase ((S)-3-hydroxyhexacosanoyl-CoA) (r_2167), EC 1.1.1.330
   H+ + 3-oxohexacosanoyl-CoA + NADPH -> NADP(+) + (S)-3-hydroxyhexacosanoyl-CoA  (endoplasmic reticulum membrane)
   Genes: IFA38

1100. B-hydroxyacyl-CoA dehydratase (trans-hexacos-2-enoyl-CoA) (r_2174), EC 4.2.1.134
   (S)-3-hydroxyhexacosanoyl-CoA <-> H2O + trans-hexacos-2-enoyl-CoA  (endoplasmic reticulum membrane)
   Genes: PHS1

1101. trans-2-enoyl-CoA reductase (n-C26:0CoA) (r_2181), EC 1.3.1.93
   H+ + NADPH + trans-hexacos-2-enoyl-CoA -> NADP(+) + hexacosanoyl-CoA  (endoplasmic reticulum membrane)
   Genes: TSC13

1102. fatty-acid--CoA ligase (cerotic acid), ER membrane (r_2215)
   CoA + ATP + cerotic acid <-> hexacosanoyl-CoA + AMP + diphosphate  (endoplasmic reticulum membrane)
   Genes: FAT1

1103. fatty-acid--CoA ligase (lignoceric acid), ER membrane (r_2214)
   CoA + ATP + lignoceric acid <-> tetracosanoyl-CoA + AMP + diphosphate  (endoplasmic reticulum membrane)
   Genes: FAT1

1104. fatty-acid--CoA ligase (behenate), ER membrane (r_2213)
   CoA + ATP + behenate <-> docosanoyl-CoA + AMP + diphosphate  (endoplasmic reticulum membrane)
   Genes: FAT1

1105. stearoyl-CoA desaturase (n-C18:0CoA -> n-C18:1CoA), ER membrane (r_2183), EC 1.14.19.1
   H+ + stearoyl-CoA + oxygen + NADH -> 2 H2O + NAD + oleoyl-CoA  (endoplasmic reticulum membrane)
   Genes: OLE1

1106. acyl-CoA:sterol acyltransferase (oleoyl-CoA:episterol), ER membrane (r_0126), EC 2.3.1.26
   oleoyl-CoA + episterol <-> CoA + episteryl oleate  (endoplasmic reticulum membrane)
   Genes: ARE1

1107. acyl-CoA:sterol acyltransferase (oleoyl-CoA:ergosterol), ER membrane (r_0127), EC 2.3.1.26
   oleoyl-CoA + ergosterol -> CoA + ergosteryl oleate  (endoplasmic reticulum membrane)
   Genes: ARE1 or ARE2
   Note: rxnDirection curated (PR #227)

1108. acyl-CoA:sterol acyltransferase (oleoyl-CoA:fecosterol), ER membrane (r_0128), EC 2.3.1.26
   oleoyl-CoA + fecosterol <-> CoA + fecosteryl oleate  (endoplasmic reticulum membrane)
   Genes: ARE1

1109. acyl-CoA:sterol acyltransferase (oleoyl-CoA:lanosterol), ER membrane (r_0129), EC 2.3.1.26
   oleoyl-CoA + lanosterol -> CoA + lanosteryl oleate  (endoplasmic reticulum membrane)
   Genes: ARE1
   Note: rxnDirection curated (PR #227)

1110. acyl-CoA:sterol acyltransferase (oleoyl-CoA:zymosterol), ER membrane (r_0130), EC 2.3.1.26
   oleoyl-CoA + zymosterol <-> CoA + zymosteryl oleate  (endoplasmic reticulum membrane)
   Genes: ARE1

1111. fatty-acid--CoA ligase (octadecenoate), ER membrane (r_2199), EC 6.2.1.3
   CoA + ATP + oleate <-> oleoyl-CoA + AMP + diphosphate  (endoplasmic reticulum membrane)
   Genes: FAA4 or FAA1

1112. glycerol-3-phosphate acyltransferase (18:1), ER membrane (r_2311), EC 2.3.1.15, 2.3.1.42
   2 H+ + oleoyl-CoA + glycerol 3-phosphate -> CoA + 1-acyl-sn-glycerol 3-phosphate (18:1)  (endoplasmic reticulum membrane)
   Genes: GPT2
   Note: model.S(1281,1003) curated (PR #222)

1113. 1-acyl-sn-glycerol-3-phosphate acyltransferase (1-18:1, 2-16:1), ER membrane (r_2338), EC 2.3.1.23, 2.3.1.51
   palmitoleoyl-CoA(4-) + 1-acyl-sn-glycerol 3-phosphate (18:1) -> CoA + phosphatidate (1-18:1, 2-16:1)  (endoplasmic reticulum membrane)
   Genes: ALE1

1114. PA phosphatase (1-18:1, 2-16:1), ER membrane (r_2350), EC 3.1.3.4
   H2O + phosphatidate (1-18:1, 2-16:1) -> 2 H+ + phosphate + diglyceride (1-18:1, 2-16:1)  (endoplasmic reticulum membrane)
   Genes: PAH1
   Note: model.S(1281,1042) curated (PR #222)

1115. diacylglycerol acyltransferase (1-18:1, 2-16:1, 3-16:0), ER membrane (r_2374), EC 2.3.1.20, 2.3.1.22, 2.3.1.26
   palmitoyl-CoA + diglyceride (1-18:1, 2-16:1) -> CoA + triglyceride (1-18:1, 2-16:1, 3-16:0)  (endoplasmic reticulum membrane)
   Genes: ARE1 or ARE2 or DGA1

1116. diacylglycerol acyltransferase (1-18:1, 2-16:1, 3-16:1), ER membrane (r_2382), EC 2.3.1.20, 2.3.1.22, 2.3.1.26
   palmitoleoyl-CoA(4-) + diglyceride (1-18:1, 2-16:1) -> CoA + triglyceride (1-18:1, 2-16:1, 3-16:1)  (endoplasmic reticulum membrane)
   Genes: ARE1 or ARE2 or DGA1

1117. PE (1-16:0, 2-16:1) diacylglycerol (1-18:1, 2-16:1) acyltransferase, ER membrane (r_2908), EC 2.3.1.158
   diglyceride (1-18:1, 2-16:1) + phosphatidylethanolamine (1-16:0, 2-16:1) <-> triglyceride (1-18:1, 2-16:1, 3-16:1) + 1-acylglycerophosphoethanolamine (16:0)  (endoplasmic reticulum membrane)
   Genes: LRO1

1118. PE (1-16:1, 2-16:1) diacylglycerol (1-18:1, 2-16:1) acyltransferase, ER membrane (r_2909), EC 2.3.1.158
   diglyceride (1-18:1, 2-16:1) + phosphatidylethanolamine (1-16:1, 2-16:1) <-> triglyceride (1-18:1, 2-16:1, 3-16:1) + 1-acylglycerophosphoethanolamine (16:1)  (endoplasmic reticulum membrane)
   Genes: LRO1

1119. PE (1-18:0, 2-16:1) diacylglycerol (1-18:1, 2-16:1) acyltransferase, ER membrane (r_2910), EC 2.3.1.158
   diglyceride (1-18:1, 2-16:1) + phosphatidylethanolamine (1-18:0, 2-16:1) <-> triglyceride (1-18:1, 2-16:1, 3-16:1) + 1-acylglycerophosphoethanolamine (18:0)  (endoplasmic reticulum membrane)
   Genes: LRO1

1120. PE (1-18:1, 2-16:1) diacylglycerol (1-18:1, 2-16:1) acyltransferase, ER membrane (r_2911), EC 2.3.1.158
   diglyceride (1-18:1, 2-16:1) + phosphatidylethanolamine (1-18:1, 2-16:1) <-> triglyceride (1-18:1, 2-16:1, 3-16:1) + 1-acylglycerophosphoethanolamine (18:1)  (endoplasmic reticulum membrane)
   Genes: LRO1

1121. PC (1-16:0, 2-16:1) diacylglycerol (1-18:1, 2-16:1) acyltransferase, ER membrane (r_2972), EC 2.3.1.158
   diglyceride (1-18:1, 2-16:1) + phosphatidylcholine (1-16:0, 2-16:1) <-> triglyceride (1-18:1, 2-16:1, 3-16:1) + 1-acylglycerophosphocholine (16:0)  (endoplasmic reticulum membrane)
   Genes: LRO1

1122. PC (1-16:1, 2-16:1) diacylglycerol (1-18:1, 2-16:1) acyltransferase, ER membrane (r_2973), EC 2.3.1.158
   diglyceride (1-18:1, 2-16:1) + phosphatidylcholine (1-16:1, 2-16:1) <-> triglyceride (1-18:1, 2-16:1, 3-16:1) + 1-acylglycerophosphocholine (16:1)  (endoplasmic reticulum membrane)
   Genes: LRO1

1123. PC (1-18:0, 2-16:1) diacylglycerol (1-18:1, 2-16:1) acyltransferase, ER membrane (r_2974), EC 2.3.1.158
   diglyceride (1-18:1, 2-16:1) + phosphatidylcholine (1-18:0, 2-16:1) <-> triglyceride (1-18:1, 2-16:1, 3-16:1) + 1-acylglycerophosphocholine (18:0)  (endoplasmic reticulum membrane)
   Genes: LRO1

1124. PC (1-18:1, 2-16:1) diacylglycerol (1-18:1, 2-16:1) acyltransferase, ER membrane (r_2975), EC 2.3.1.158
   diglyceride (1-18:1, 2-16:1) + phosphatidylcholine (1-18:1, 2-16:1) <-> triglyceride (1-18:1, 2-16:1, 3-16:1) + 1-acylglycerophosphocholine (18:1)  (endoplasmic reticulum membrane)
   Genes: LRO1

1125. PC (1-18:1, 2-16:1) diacylglycerol (1-16:0, 2-16:1) acyltransferase, ER membrane (r_2951), EC 2.3.1.158
   diglyceride (1-16:0, 2-16:1) + phosphatidylcholine (1-18:1, 2-16:1) <-> triglyceride (1-16:0, 2-16:1, 3-16:1) + 1-acylglycerophosphocholine (18:1)  (endoplasmic reticulum membrane)
   Genes: LRO1

1126. PE (1-16:0, 2-16:1) diacylglycerol (1-16:0, 2-16:1) acyltransferase, ER membrane (r_2884), EC 2.3.1.158
   diglyceride (1-16:0, 2-16:1) + phosphatidylethanolamine (1-16:0, 2-16:1) <-> triglyceride (1-16:0, 2-16:1, 3-16:1) + 1-acylglycerophosphoethanolamine (16:0)  (endoplasmic reticulum membrane)
   Genes: LRO1

1127. PE (1-16:1, 2-16:1) diacylglycerol (1-16:0, 2-16:1) acyltransferase, ER membrane (r_2885), EC 2.3.1.158
   diglyceride (1-16:0, 2-16:1) + phosphatidylethanolamine (1-16:1, 2-16:1) <-> triglyceride (1-16:0, 2-16:1, 3-16:1) + 1-acylglycerophosphoethanolamine (16:1)  (endoplasmic reticulum membrane)
   Genes: LRO1

1128. PE (1-18:0, 2-16:1) diacylglycerol (1-16:0, 2-16:1) acyltransferase, ER membrane (r_2886), EC 2.3.1.158
   diglyceride (1-16:0, 2-16:1) + phosphatidylethanolamine (1-18:0, 2-16:1) <-> triglyceride (1-16:0, 2-16:1, 3-16:1) + 1-acylglycerophosphoethanolamine (18:0)  (endoplasmic reticulum membrane)
   Genes: LRO1

1129. PE (1-18:1, 2-16:1) diacylglycerol (1-16:0, 2-16:1) acyltransferase, ER membrane (r_2887), EC 2.3.1.158
   diglyceride (1-16:0, 2-16:1) + phosphatidylethanolamine (1-18:1, 2-16:1) <-> triglyceride (1-16:0, 2-16:1, 3-16:1) + 1-acylglycerophosphoethanolamine (18:1)  (endoplasmic reticulum membrane)
   Genes: LRO1

1130. PC (1-16:0, 2-16:1) diacylglycerol (1-16:0, 2-16:1) acyltransferase, ER membrane (r_2948), EC 2.3.1.158
   diglyceride (1-16:0, 2-16:1) + phosphatidylcholine (1-16:0, 2-16:1) <-> triglyceride (1-16:0, 2-16:1, 3-16:1) + 1-acylglycerophosphocholine (16:0)  (endoplasmic reticulum membrane)
   Genes: LRO1

1131. PC (1-16:1, 2-16:1) diacylglycerol (1-16:0, 2-16:1) acyltransferase, ER membrane (r_2949), EC 2.3.1.158
   diglyceride (1-16:0, 2-16:1) + phosphatidylcholine (1-16:1, 2-16:1) <-> triglyceride (1-16:0, 2-16:1, 3-16:1) + 1-acylglycerophosphocholine (16:1)  (endoplasmic reticulum membrane)
   Genes: LRO1

1132. PC (1-18:0, 2-16:1) diacylglycerol (1-16:0, 2-16:1) acyltransferase, ER membrane (r_2950), EC 2.3.1.158
   diglyceride (1-16:0, 2-16:1) + phosphatidylcholine (1-18:0, 2-16:1) <-> triglyceride (1-16:0, 2-16:1, 3-16:1) + 1-acylglycerophosphocholine (18:0)  (endoplasmic reticulum membrane)
   Genes: LRO1

1133. PC (1-18:0, 2-18:1) diacylglycerol (1-16:0, 2-16:1) acyltransferase, ER membrane (r_2954), EC 2.3.1.158
   diglyceride (1-16:0, 2-16:1) + phosphatidylcholine (1-18:0, 2-18:1) <-> triglyceride (1-16:0, 2-16:1, 3-18:1) + 1-acylglycerophosphocholine (18:0)  (endoplasmic reticulum membrane)
   Genes: LRO1

1134. PE (1-16:0, 2-18:1) diacylglycerol (1-16:0, 2-16:1) acyltransferase, ER membrane (r_2888), EC 2.3.1.158
   diglyceride (1-16:0, 2-16:1) + phosphatidylethanolamine (1-16:0, 2-18:1) <-> triglyceride (1-16:0, 2-16:1, 3-18:1) + 1-acylglycerophosphoethanolamine (16:0)  (endoplasmic reticulum membrane)
   Genes: LRO1

1135. PE (1-16:1, 2-18:1) diacylglycerol (1-16:0, 2-16:1) acyltransferase, ER membrane (r_2889), EC 2.3.1.158
   diglyceride (1-16:0, 2-16:1) + phosphatidylethanolamine (1-16:1, 2-18:1) <-> triglyceride (1-16:0, 2-16:1, 3-18:1) + 1-acylglycerophosphoethanolamine (16:1)  (endoplasmic reticulum membrane)
   Genes: LRO1

1136. PE (1-18:0, 2-18:1) diacylglycerol (1-16:0, 2-16:1) acyltransferase, ER membrane (r_2890), EC 2.3.1.158
   diglyceride (1-16:0, 2-16:1) + phosphatidylethanolamine (1-18:0, 2-18:1) <-> triglyceride (1-16:0, 2-16:1, 3-18:1) + 1-acylglycerophosphoethanolamine (18:0)  (endoplasmic reticulum membrane)
   Genes: LRO1

1137. PE (1-18:1, 2-18:1) diacylglycerol (1-16:0, 2-16:1) acyltransferase, ER membrane (r_2891), EC 2.3.1.158
   diglyceride (1-16:0, 2-16:1) + phosphatidylethanolamine (1-18:1, 2-18:1) <-> triglyceride (1-16:0, 2-16:1, 3-18:1) + 1-acylglycerophosphoethanolamine (18:1)  (endoplasmic reticulum membrane)
   Genes: LRO1

1138. PC (1-16:0, 2-18:1) diacylglycerol (1-16:0, 2-16:1) acyltransferase, ER membrane (r_2952), EC 2.3.1.158
   diglyceride (1-16:0, 2-16:1) + phosphatidylcholine (1-16:0, 2-18:1) <-> triglyceride (1-16:0, 2-16:1, 3-18:1) + 1-acylglycerophosphocholine (16:0)  (endoplasmic reticulum membrane)
   Genes: LRO1

1139. PC (1-16:1, 2-18:1) diacylglycerol (1-16:0, 2-16:1) acyltransferase, ER membrane (r_2953), EC 2.3.1.158
   diglyceride (1-16:0, 2-16:1) + phosphatidylcholine (1-16:1, 2-18:1) <-> triglyceride (1-16:0, 2-16:1, 3-18:1) + 1-acylglycerophosphocholine (16:1)  (endoplasmic reticulum membrane)
   Genes: LRO1

1140. PC (1-18:1, 2-18:1) diacylglycerol (1-16:0, 2-16:1) acyltransferase, ER membrane (r_2955), EC 2.3.1.158
   diglyceride (1-16:0, 2-16:1) + phosphatidylcholine (1-18:1, 2-18:1) <-> triglyceride (1-16:0, 2-16:1, 3-18:1) + 1-acylglycerophosphocholine (18:1)  (endoplasmic reticulum membrane)
   Genes: LRO1

1141. PC (1-18:1, 2-16:1) diacylglycerol (1-16:1, 2-16:1) acyltransferase, ER membrane (r_2959), EC 2.3.1.158
   diglyceride (1-16:1, 2-16:1) + phosphatidylcholine (1-18:1, 2-16:1) <-> triglyceride (1-16:1, 2-16:1, 3-16:1) + 1-acylglycerophosphocholine (18:1)  (endoplasmic reticulum membrane)
   Genes: LRO1

1142. PE (1-16:0, 2-16:1) diacylglycerol (1-16:1, 2-16:1) acyltransferase, ER membrane (r_2892), EC 2.3.1.158
   diglyceride (1-16:1, 2-16:1) + phosphatidylethanolamine (1-16:0, 2-16:1) <-> triglyceride (1-16:1, 2-16:1, 3-16:1) + 1-acylglycerophosphoethanolamine (16:0)  (endoplasmic reticulum membrane)
   Genes: LRO1

1143. PE (1-16:1, 2-16:1) diacylglycerol (1-16:1, 2-16:1) acyltransferase, ER membrane (r_2893), EC 2.3.1.158
   diglyceride (1-16:1, 2-16:1) + phosphatidylethanolamine (1-16:1, 2-16:1) <-> triglyceride (1-16:1, 2-16:1, 3-16:1) + 1-acylglycerophosphoethanolamine (16:1)  (endoplasmic reticulum membrane)
   Genes: LRO1

1144. PE (1-18:0, 2-16:1) diacylglycerol (1-16:1, 2-16:1) acyltransferase, ER membrane (r_2894), EC 2.3.1.158
   diglyceride (1-16:1, 2-16:1) + phosphatidylethanolamine (1-18:0, 2-16:1) <-> triglyceride (1-16:1, 2-16:1, 3-16:1) + 1-acylglycerophosphoethanolamine (18:0)  (endoplasmic reticulum membrane)
   Genes: LRO1

1145. PE (1-18:1, 2-16:1) diacylglycerol (1-16:1, 2-16:1) acyltransferase, ER membrane (r_2895), EC 2.3.1.158
   diglyceride (1-16:1, 2-16:1) + phosphatidylethanolamine (1-18:1, 2-16:1) <-> triglyceride (1-16:1, 2-16:1, 3-16:1) + 1-acylglycerophosphoethanolamine (18:1)  (endoplasmic reticulum membrane)
   Genes: LRO1

1146. PC (1-16:0, 2-16:1) diacylglycerol (1-16:1, 2-16:1) acyltransferase, ER membrane (r_2956), EC 2.3.1.158
   diglyceride (1-16:1, 2-16:1) + phosphatidylcholine (1-16:0, 2-16:1) <-> triglyceride (1-16:1, 2-16:1, 3-16:1) + 1-acylglycerophosphocholine (16:0)  (endoplasmic reticulum membrane)
   Genes: LRO1

1147. PC (1-16:1, 2-16:1) diacylglycerol (1-16:1, 2-16:1) acyltransferase, ER membrane (r_2957), EC 2.3.1.158
   diglyceride (1-16:1, 2-16:1) + phosphatidylcholine (1-16:1, 2-16:1) <-> triglyceride (1-16:1, 2-16:1, 3-16:1) + 1-acylglycerophosphocholine (16:1)  (endoplasmic reticulum membrane)
   Genes: LRO1

1148. PC (1-18:0, 2-16:1) diacylglycerol (1-16:1, 2-16:1) acyltransferase, ER membrane (r_2958), EC 2.3.1.158
   diglyceride (1-16:1, 2-16:1) + phosphatidylcholine (1-18:0, 2-16:1) <-> triglyceride (1-16:1, 2-16:1, 3-16:1) + 1-acylglycerophosphocholine (18:0)  (endoplasmic reticulum membrane)
   Genes: LRO1

1149. PC (1-18:0, 2-18:1) diacylglycerol (1-16:1, 2-16:1) acyltransferase, ER membrane (r_2962), EC 2.3.1.158
   diglyceride (1-16:1, 2-16:1) + phosphatidylcholine (1-18:0, 2-18:1) <-> triglyceride (1-16:1, 2-16:1, 3-18:1) + 1-acylglycerophosphocholine (18:0)  (endoplasmic reticulum membrane)
   Genes: LRO1

1150. PE (1-16:0, 2-18:1) diacylglycerol (1-16:1, 2-16:1) acyltransferase, ER membrane (r_2896), EC 2.3.1.158
   diglyceride (1-16:1, 2-16:1) + phosphatidylethanolamine (1-16:0, 2-18:1) <-> triglyceride (1-16:1, 2-16:1, 3-18:1) + 1-acylglycerophosphoethanolamine (16:0)  (endoplasmic reticulum membrane)
   Genes: LRO1

1151. PE (1-16:1, 2-18:1) diacylglycerol (1-16:1, 2-16:1) acyltransferase, ER membrane (r_2897), EC 2.3.1.158
   diglyceride (1-16:1, 2-16:1) + phosphatidylethanolamine (1-16:1, 2-18:1) <-> triglyceride (1-16:1, 2-16:1, 3-18:1) + 1-acylglycerophosphoethanolamine (16:1)  (endoplasmic reticulum membrane)
   Genes: LRO1

1152. PE (1-18:0, 2-18:1) diacylglycerol (1-16:1, 2-16:1) acyltransferase, ER membrane (r_2898), EC 2.3.1.158
   diglyceride (1-16:1, 2-16:1) + phosphatidylethanolamine (1-18:0, 2-18:1) <-> triglyceride (1-16:1, 2-16:1, 3-18:1) + 1-acylglycerophosphoethanolamine (18:0)  (endoplasmic reticulum membrane)
   Genes: LRO1

1153. PE (1-18:1, 2-18:1) diacylglycerol (1-16:1, 2-16:1) acyltransferase, ER membrane (r_2899), EC 2.3.1.158
   diglyceride (1-16:1, 2-16:1) + phosphatidylethanolamine (1-18:1, 2-18:1) <-> triglyceride (1-16:1, 2-16:1, 3-18:1) + 1-acylglycerophosphoethanolamine (18:1)  (endoplasmic reticulum membrane)
   Genes: LRO1

1154. PC (1-16:0, 2-18:1) diacylglycerol (1-16:1, 2-16:1) acyltransferase, ER membrane (r_2960), EC 2.3.1.158
   diglyceride (1-16:1, 2-16:1) + phosphatidylcholine (1-16:0, 2-18:1) <-> triglyceride (1-16:1, 2-16:1, 3-18:1) + 1-acylglycerophosphocholine (16:0)  (endoplasmic reticulum membrane)
   Genes: LRO1

1155. PC (1-16:1, 2-18:1) diacylglycerol (1-16:1, 2-16:1) acyltransferase, ER membrane (r_2961), EC 2.3.1.158
   diglyceride (1-16:1, 2-16:1) + phosphatidylcholine (1-16:1, 2-18:1) <-> triglyceride (1-16:1, 2-16:1, 3-18:1) + 1-acylglycerophosphocholine (16:1)  (endoplasmic reticulum membrane)
   Genes: LRO1

1156. PC (1-18:1, 2-18:1) diacylglycerol (1-16:1, 2-16:1) acyltransferase, ER membrane (r_2963), EC 2.3.1.158
   diglyceride (1-16:1, 2-16:1) + phosphatidylcholine (1-18:1, 2-18:1) <-> triglyceride (1-16:1, 2-16:1, 3-18:1) + 1-acylglycerophosphocholine (18:1)  (endoplasmic reticulum membrane)
   Genes: LRO1

1157. PC (1-18:1, 2-16:1) diacylglycerol (1-18:0, 2-16:1) acyltransferase, ER membrane (r_2967), EC 2.3.1.158
   diglyceride (1-18:0, 2-16:1) + phosphatidylcholine (1-18:1, 2-16:1) <-> triglyceride (1-18:0, 2-16:1, 3-16:1) + 1-acylglycerophosphocholine (18:1)  (endoplasmic reticulum membrane)
   Genes: LRO1